One subsystem of Lactobacillus johnsonii strain UMNLJ21 (Tjmoutinho/Lactobacillus), a genome-scale metabolic model of Lactobacillus johnsonii: 36 reactions and 36 genes.
The model file names no subsystems; reactions are grouped by the subsystem or pathway that their identifiers have in BiGG, VMH, KEGG or MetaCyc, so a group may be only a fragment of its pathway.

- ATP + CMP + H+ ⇌ ADP + CDP in the cytosol. ATP:CMP phosphotransferase (EC 2.7.4.14, 2.7.4.25), encoded by 33959_._307_._peg_._880.
- CDP + trdrd → H2O + dCDP + trdox in the cytosol. 2'-Deoxycytidine diphosphate:oxidized-thioredoxin 2'-oxidoreductase (EC 1.17.4.1), encoded by 33959_._307_._peg_._254 and 33959_._307_._peg_._255.
- ATP + H+ + dCMP ⇌ ADP + dCDP in the cytosol. ATP:dCMP phosphotransferase (EC 2.7.4.14, 2.7.4.25), encoded by 33959_._307_._peg_._880.
- NADPH + H+ + trdox ⇌ NADP + trdrd in the cytosol. NADPH:oxidized-thioredoxin oxidoreductase (EC 1.6.4.5, 1.8.1.9), encoded by 33959_._307_._peg_._1450 or 33959_._307_._peg_._574.
- CTP + trdrd → H2O + dCTP + trdox in the cytosol. 2'-Deoxyuridine 5'-triphosphate:oxydized-thioredoxin 2'-oxidoreductase (EC 1.17.4.2), encoded by 33959_._307_._peg_._1795.
- UTP + trdrd → H2O + dUTP + trdox in the cytosol. 2'-Deoxyuridine 5'-triphosphate:oxydized-thioredoxin 2'-oxidoreductase (EC 1.17.4.2), encoded by 33959_._307_._peg_._1795.
- H2O + dUTP → PPi + 2 H+ + dUMP in the cytosol. dUTP nucleotidohydrolase (EC 3.6.1.19, 3.6.1.23), encoded by 33959_._307_._peg_._1554 or 33959_._307_._peg_._1431.
- ATP + Deoxyuridine ⇌ ADP + H+ + dUMP in the cytosol. ATP:deoxyuridine 5'-phosphotransferase (EC 2.7.1.21), encoded by 33959_._307_._peg_._681.
- ATP + H+ + dUMP ⇌ ADP + dUDP in the cytosol. ATP:dUMP phosphotransferase (EC 2.7.4.4, 2.7.4.9), encoded by 33959_._307_._peg_._1224.
- 5-10-Methylenetetrahydrofolate + dUMP → dTMP + Dihydrofolate in the cytosol. 5,10-Methylenetetrahydrofolate:dUMP C-methyltransferase (EC 2.1.1.45), encoded by 33959_._307_._peg_._1149.
- ATP + Thymidine ⇌ ADP + H+ + dTMP in the cytosol. ATP:thymidine 5'-phosphotransferase (EC 2.7.1.21), encoded by 33959_._307_._peg_._681.
- ATP + H+ + dTMP ⇌ ADP + dTDP in the cytosol. ATP:dTMP phosphotransferase (EC 2.7.4.12, 2.7.4.13, 2.7.4.9), encoded by 33959_._307_._peg_._1520.
- UDP + trdrd → H2O + dUDP + trdox in the cytosol. 2'-Deoxyuridine 5'-diphosphate:oxidized-thioredoxin 2'-oxidoreductase (EC 1.17.4.1), encoded by 33959_._307_._peg_._254 and 33959_._307_._peg_._255.
- H2O + H+ + dCMP → NH3 + dUMP in the cytosol. dCMP aminohydrolase (EC 3.5.4.12), encoded by 33959_._307_._peg_._1712.
- PRPP + Orotate → PPi + H+ + Orotidylic acid in the cytosol. Orotidine-5'-phosphate:diphosphate phospho-alpha-D-ribosyl-transferase (EC 2.4.2.10), encoded by 33959_._307_._peg_._1075.
- H+ + Orotidylic acid → CO2 + UMP in the cytosol. orotidine-5'-phosphate carboxy-lyase (UMP-forming) (EC 4.1.1.23), encoded by 33959_._307_._peg_._1074.
- GTP + Uridine ⇌ GDP + H+ + UMP in the cytosol. GTP:uridine 5'-phosphotransferase (EC 2.7.1.48), encoded by 33959_._307_._peg_._1342.
- ATP + H+ + UMP ⇌ ADP + UDP in the cytosol. ATP:UMP phosphotransferase (EC 2.7.4.14, 2.7.4.22, 2.7.4.4), encoded by 33959_._307_._peg_._1593 or 33959_._307_._peg_._1224.
- ATP + Uridine ⇌ ADP + H+ + UMP in the cytosol. ATP:uridine 5'-phosphotransferase (EC 2.7.1.48), encoded by 33959_._307_._peg_._1342.
- ITP + Uridine ⇌ H+ + IDP + UMP in the cytosol. ITP:uridine 5'-phosphotransferase (EC 2.7.1.48), encoded by 33959_._307_._peg_._1342.
- ITP + Cytidine ⇌ CMP + H+ + IDP in the cytosol. ITP:cytidine 5'-phosphotransferase (EC 2.7.1.48), encoded by 33959_._307_._peg_._880.
- H2O + S-Dihydroorotate ⇌ H+ + N-Carbamoyl-L-aspartate in the cytosol. (S)-Dihydroorotate amidohydrolase (EC 3.5.2.3), encoded by 33959_._307_._peg_._1070.
- GTP + Cytidine ⇌ GDP + CMP + H+ in the cytosol. GTP:cytidine 5'-phosphotransferase (EC 2.7.1.-, 2.7.1.48), encoded by 33959_._307_._peg_._1342.
- H2O + 2',3'-Cyclic CMP → H+ + 3'-CMP in the cytosol. 2',3'-Cyclic CMP 3'-nucleotidohydrolase (EC 3.1.4.16), encoded by 33959_._307_._peg_._867.
- H2O + 2',3'-Cyclic UMP → H+ + 3'-UMP in the cytosol. 2',3'-Cyclic UMP 3'-nucleotidohydrolase (EC 3.1.4.16), encoded by 33959_._307_._peg_._867.
- H2O + ATP + L-Glutamine + UTP → ADP + Phosphate + L-Glutamate + CTP + 2 H+ in the cytosol. UTP:L-glutamine amido-ligase (ADP-forming) (EC 6.3.4.2), encoded by 33959_._307_._peg_._1688.
- ATP + NH3 + UTP ⇌ ADP + Phosphate + CTP + 2 H+ in the cytosol. UTP:ammonia ligase(ADP-forming) (EC 6.3.4.2), encoded by 33959_._307_._peg_._1688.
- H2O + 2 ATP + L-Glutamine + H2CO3 → 2 ADP + Phosphate + L-Glutamate + 2 H+ + Carbamoylphosphate in the cytosol. hydrogen-carbonate:L-glutamine amido-ligase (ADP-forming, carbamate-phosphorylating) (EC 6.3.5.5), encoded by (33959_._307_._peg_._1068 or 33959_._307_._peg_._983) and (33959_._307_._peg_._1069 or 33959_._307_._peg_._984).
- L-Aspartate + Carbamoylphosphate → Phosphate + H+ + N-Carbamoyl-L-aspartate in the cytosol. Carbamoyl-phosphate:L-aspartate carbamoyltransferase (EC 2.1.3.2), encoded by 33959_._307_._peg_._1071.
- ATP + Cytidine ⇌ ADP + CMP + H+ in the cytosol. ATP:cytidine 5'-phosphotransferase (EC 2.7.1.-, 2.7.1.213, 2.7.1.48), encoded by 33959_._307_._peg_._1342.
- UTP + Cytidine ⇌ UDP + CMP + H+ in the cytosol. UTP:cytidine 5'-phosphotransferase (EC 2.7.1.48), encoded by 33959_._307_._peg_._1342.
- H2O + H+ + Deoxycytidine → NH3 + Deoxyuridine in the cytosol. Deoxycytidine aminohydrolase (EC 3.5.4.14, 3.5.4.5), encoded by 33959_._307_._peg_._1018 or 33959_._307_._peg_._1233.
- H2O + H+ + Cytidine → NH3 + Uridine in the cytosol. Cytidine aminohydrolase (EC 3.5.4.5), encoded by 33959_._307_._peg_._1018 or 33959_._307_._peg_._1233.
- Phosphate + Uridine ⇌ Uracil + Ribose 1-phosphate in the cytosol. Uridine:phosphate alpha-D-ribosyltransferase (EC 2.4.2.2, 2.4.2.3), encoded by 33959_._307_._peg_._1021 or 33959_._307_._peg_._1023 or 33959_._307_._peg_._1024.
- Uracil + ribose-5-phosphate → H2O + Pseudouridine 5'-phosphate in the cytosol. uracil hydro-lyase (adding D-ribose 5-phosphate;pseudouridine-5'-phosphate-forming) (EC 3.2.-.-, 4.2.1.70), encoded by 33959_._307_._peg_._709 and 33959_._307_._peg_._877 and 33959_._307_._peg_._985.
- Uracil + PRPP → PPi + H+ + UMP in the cytosol. UMP:diphosphate phospho-alpha-D-ribosyltransferase (EC 2.4.2.9), encoded by (33959_._307_._peg_._1067 or 33959_._307_._peg_._1072) and 33959_._307_._peg_._685.

Genes: 33959_._307_._peg_._880, 33959_._307_._peg_._1795, 33959_._307_._peg_._1074, 33959_._307_._peg_._1712, 33959_._307_._peg_._1075, 33959_._307_._peg_._1070, 33959_._307_._peg_._1342, 33959_._307_._peg_._867, 33959_._307_._peg_._681, 33959_._307_._peg_._709, 33959_._307_._peg_._877, 33959_._307_._peg_._985, 33959_._307_._peg_._1067, 33959_._307_._peg_._1072, 33959_._307_._peg_._685, 33959_._307_._peg_._1688, 33959_._307_._peg_._1071, 33959_._307_._peg_._1068, 33959_._307_._peg_._983, 33959_._307_._peg_._1069, 33959_._307_._peg_._984, 33959_._307_._peg_._1021, 33959_._307_._peg_._1023, 33959_._307_._peg_._1024, 33959_._307_._peg_._1224, 33959_._307_._peg_._1018, 33959_._307_._peg_._1233, 33959_._307_._peg_._254, 33959_._307_._peg_._255, 33959_._307_._peg_._1593, 33959_._307_._peg_._1554, 33959_._307_._peg_._1431, 33959_._307_._peg_._1520, 33959_._307_._peg_._1450, 33959_._307_._peg_._574, 33959_._307_._peg_._1149

Subsystem: Pyrimidine metabolism